Chloroalkane and chloroalkene degradation in Mycoplasma bovis HB0801
Subsystem of Path2Models BMID000000142147, a genome-scale metabolic model of Mycoplasma bovis HB0801. It holds 2 reactions and 1 gene.
The model assigns no subsystems; reactions are grouped by the KEGG pathway of their KEGG reaction, so a group may be only a fragment of its pathway. Arrows are two-way because the pipeline did not curate directions.

reaction | equation | compartment | EC | gene rule | PMID
trans-3-Chloro-2-propene-1-ol:NAD+ oxidoreductase | H(+) + NADH(2-) + trans-3-Chloroallyl aldehyde ⇌ 3-chloroprop-2-en-1-ol + NAD(+) | intracellular | 1.1.1.1 | Mbov_0338 | -
cis-3-chloro-2-propene-1-ol:NAD+ oxidoreductase | H(+) + NADH(2-) + cis-3-Chloroallyl aldehyde ⇌ cis-3-chloroprop-2-en-1-ol + NAD(+) | intracellular | 1.1.1.1 | Mbov_0338 | -